Folate Metabolism in an organism or community that the file does not name
Subsystem of iRHx_blood_KO_ppc.smbl (St659/SodalisFBAEvolution), a genome-scale metabolic model of an organism or community that the file does not name. It holds 8 reactions.
The model file names no subsystems; reactions are grouped by the subsystem or pathway that their identifiers have in BiGG, VMH, KEGG or MetaCyc, so a group may be only a fragment of its pathway.

1. Glycolaldehyde dehydrogenase, EC 1.2.1.21
   Glycolaldehyde + H2O + Nicotinamide adenine dinucleotide -> Glycolate C2H3O3 + 2 H+ + Nicotinamide adenine dinucleotide - reduced  (cytosol)

2. Aminomethyltransferase, EC 2.1.2.10
   5-Formyltetrahydrofolate + H+ -> H2O + 5,10-Methenyltetrahydrofolate  (cytosol)

3. Methenyltetrahydrofolate cyclohydrolase, EC 1.5.1.15, 3.5.4.9
   H2O + 5,10-Methenyltetrahydrofolate <-> 10-Formyltetrahydrofolate  (cytosol)

4. Formyltetrahydrofolate deformylase, EC 3.5.1.10
   10-Formyltetrahydrofolate + H2O -> Formate + H+ + 5,6,7,8-Tetrahydrofolate  (cytosol)

5. Glycine Cleavage System, EC 1.4.4.2, 1.8.1.4, 2.1.2.10
   Glycine + Nicotinamide adenine dinucleotide + 5,6,7,8-Tetrahydrofolate -> CO2 + 5,10-Methylenetetrahydrofolate + Nicotinamide adenine dinucleotide - reduced + Ammonium  (cytosol)

6. Methylenetetrahydrofolate dehydrogenase (NADP), EC 1.5.1.5
   5,10-Methylenetetrahydrofolate + Nicotinamide adenine dinucleotide phosphate <-> 5,10-Methenyltetrahydrofolate + Nicotinamide adenine dinucleotide phosphate - reduced  (cytosol)

7. Tetrahydrofolate aminomethyltransferase, EC 2.1.2.10
   H2O + 5,10-Methenyltetrahydrofolate -> 5-Formyltetrahydrofolate + H+  (cytosol)

8. 5,10-methylenetetrahydrofolate reductase (NADH), EC 1.5.1.20
   2 H+ + 5,10-Methylenetetrahydrofolate + Nicotinamide adenine dinucleotide - reduced -> 5-Methyltetrahydrofolate + Nicotinamide adenine dinucleotide  (cytosol)